One subsystem of AGORA2 Salmonella enterica subsp enterica serovar Montevideo str LQC 10, a genome-scale metabolic model of Salmonella enterica subsp enterica serovar Montevideo str LQC 10, version 2.01: 12 reactions and 19 genes.

- 6-Phospho-D-galactose <=> D-Tagatose 6-phosphate in the cytosol. galactose-6-phosphate isomerase (EC 5.3.1.26), encoded by SEEM010_RS27150 or WP_000151696.1.
- Galactitol 1-phosphate + NAD+ <=> H+ + NADH + D-Tagatose 6-phosphate in the cytosol. Galactitol-1-phosphate dehydrogenase (EC 1.1.1.251), encoded by (WP_000844183.1 or SEEM010_RS29650) or (WP_000844183.1 or SEEM010_RS29650).
- D-Galactonate => 2-Dehydro-3-deoxy-D-galactonate + H2O in the cytosol. galactonate dehydratase (EC 4.2.1.6), encoded by SEEM010_RS42995 or SEEM010_RS42995.
- 2-Dehydro-3-deoxy-D-galactonate + ATP => 2-Dehydro-3-deoxy-D-galactonate 6-phosphate + ADP + H+ in the cytosol. 2-dehydro-3-deoxygalactonokinase (EC 2.7.1.58), encoded by SEEM010_RS43005.
- 2-Dehydro-3-deoxy-D-galactonate 6-phosphate <=> Glyceraldehyde 3-phosphate + Pyruvate in the cytosol. 2-dehydro-3-deoxy-6-phosphogalactonate aldolase (EC 4.1.2.21), encoded by SEEM010_RS43000 or SEEM010_RS30105.
- ATP + D-Galactose => ADP + D-galactopyranose 1-phosphate + H+ in the cytosol. Galactokinase (EC 2.7.1.6), encoded by SEEM010_RS40760 or WP_001049366.1.
- D-galactopyranose 1-phosphate + H+ + UTP <=> Diphosphate + UDP-D-galactose(2-) in the cytosol. Galactose-1-Phosphate Uridylyltransferase (EC 2.7.7.10, 2.7.7.64), encoded by WP_000187471.1 or SEEM010_RS40755.
- UDPglucose <=> UDP-D-galactose(2-) in the cytosol. UDPglucose 4-Epimerase (EC 5.1.3.2), encoded by SEEM010_RS40750 or WP_001265465.1.
- D-galactopyranose 1-phosphate + UDPglucose <=> D-Glucose 1-phosphate + UDP-D-galactose(2-) in the cytosol. UDPglucose-Hexose-1-Phosphate Uridylyltransferase (EC 2.7.7.12), no gene assigned.
- D-Glucose 1-phosphate + H+ + UTP <=> Diphosphate + UDPglucose in the cytosol. UTP-Glucose-1-Phosphate Uridylyltransferase (EC 2.7.7.9), encoded by WP_000981469.1 or SEEM010_RS28965 or WP_000729450.1 or SEEM010_RS27490.
- Galactitol 1-phosphate + NAD+ <=> L-Tagatose 6-phosphate + NADH in the cytosol. galactitol-1-phosphate:NAD+ oxidoreductase, encoded by WP_000844183.1 or SEEM010_RS29650.
- 1,4-Lactone + H2O <=> 4-Hydroxyacid + H+ in the cytosol. 1,4-Lactone hydroxyacylhydrolase, encoded by WP_000560521.1.

Subsystem: Galactose metabolism